HOT1A3_2OrMore_gapfill_model_SEED_model (wosnat/HOT1A3-model): Valine, leucine and isoleucine degradation
Organism: an organism or community that the file does not name
23 reactions and 19 genes.
The model file names no subsystems; reactions are grouped by the subsystem or pathway that their identifiers have in BiGG, VMH, KEGG or MetaCyc, so a group may be only a fragment of its pathway.

reaction | equation | compartment | EC | gene rule | PMID
rxn02888_c0: 3-Hydroxyisopentyl-CoA hydro-lyase | 3-Hydroxyisovaleryl-CoA <-> H2O + H+ + Dimethylacryloyl-CoA | cytosol_0 | 4.2.1.17 | ACZ81_RS14040 or ACZ81_RS06160 | -
rxn02866_c0: 3-Methylbutanoyl-CoA:(acceptor) 2,3-oxidoreductase | FADH2 + Dimethylacryloyl-CoA -> FAD + H+ + Isovaleryl-CoA | cytosol_0 | 1.3.8.4, 1.3.99.10, 1.3.99.3 | ACZ81_RS08270 | -
rxn06586_c0: 3 methylbutanoyl CoA enzyme N6 dihydrolipoyllysine S 3 methylbutanoyltransferase | Dihydrolipoamide + Isovaleryl-CoA <-> CoA + S-(3-Methylbutanoyl)-dihydrolipoamide-E | cytosol_0 | 2.3.1.168 | ACZ81_RS10155 | -
rxn07433_c0: rxn07433 | Lipoamide + 3-Methyl-1-hydroxybutyl-TPP <-> TPP + S-(3-Methylbutanoyl)-dihydrolipoamide-E | cytosol_0 | 1.2.4.4 | ACZ81_RS10145 or ACZ81_RS10150 | -
rxn07431_c0: rxn07431 | Lipoamide + 2-Methyl-1-hydroxypropyl-TPP <-> TPP + S-(2-Methylpropionyl)-dihydrolipoamide | cytosol_0 | 1.2.4.4 | ACZ81_RS10150 or ACZ81_RS10145 | -
rxn07434_c0: rxn07434 | TPP + H+ + 3MOP -> CO2 + 2-Methyl-1-hydroxybutyl-TPP | cytosol_0 | 1.2.4.4 | ACZ81_RS10150 or ACZ81_RS10145 | -
rxn07435_c0: rxn07435 | Lipoamide + 2-Methyl-1-hydroxybutyl-TPP <-> TPP + S-(2-Methylbutanoyl)-dihydrolipoamide-E | cytosol_0 | 1.2.4.4 | ACZ81_RS10150 or ACZ81_RS10145 | -
rxn07430_c0: rxn07430 | TPP + H+ + 3-Methyl-2-oxobutanoate -> CO2 + 2-Methyl-1-hydroxypropyl-TPP | cytosol_0 | 1.2.4.4 | ACZ81_RS10150 or ACZ81_RS10145 | -
rxn07432_c0: rxn07432 | TPP + H+ + 4MOP -> CO2 + 3-Methyl-1-hydroxybutyl-TPP | cytosol_0 | 1.2.4.4 | ACZ81_RS10145 or ACZ81_RS10150 | -
rxn06335_c0: S 2 methylbutanoyl CoA enzyme N6 dihydrolipoyllysine S 2 methylbutanoyltransferase | Dihydrolipoamide + 2-Methylbutyryl-CoA <-> CoA + S-(2-Methylbutanoyl)-dihydrolipoamide-E | cytosol_0 | 2.3.1.168 | ACZ81_RS10155 | -
rxn01925_c0: 2 methylpropanoyl CoA enzyme N6 dihydrolipoyllysine S 2 methylpropanoyltransferase | Dihydrolipoamide + Isobutyryl-CoA <-> CoA + S-(2-Methylpropionyl)-dihydrolipoamide | cytosol_0 | 2.3.1.168 | ACZ81_RS10155 | -
rxn02889_c0: 3-Methylcrotonoyl-CoA:carbon-dioxide ligase (ADP-forming) | ATP + H2CO3 + Dimethylacryloyl-CoA -> ADP + Phosphate + H+ + 3-Methylglutaconyl-CoA | cytosol_0 | 6.4.1.4 | ACZ81_RS08265 or ACZ81_RS08255 | -
rxn01504_c0: S 3 Hydroxy 3 methylglutaryl CoA hydro lyase trans 3 methylglutaconyl CoA forming | HMG-CoA <-> H2O + 3-Methylglutaconyl-CoA | cytosol_0 | 4.2.1.18 | ACZ81_RS08260 | -
rxn02933_c0: (2S,3S)-3-hydroxy-2-methylbutanoyl-CoA:NAD+ oxidoreductase | NAD + 2-methyl-3-hydroxy-butyryl-CoA <-> NADH + H+ + 2-Methylacetoacetyl-CoA | cytosol_0 | 1.1.1.178, 1.1.1.35 | ACZ81_RS06160 or ACZ81_RS02650 | -
rxn00676_c0: acetyl CoA propanoyl CoA 2 C acetyltransferase | Acetyl-CoA + Propionyl-CoA <-> CoA + 2-Methylacetoacetyl-CoA | cytosol_0 | 2.3.1.16, 2.3.1.9 | ACZ81_RS02645 or ACZ81_RS08655 or ACZ81_RS08280 or ACZ81_RS06155 | -
rxn01575_c0: L-Isoleucine:2-oxoglutarate aminotransferase | 2-Oxoglutarate + L-Isoleucine <-> L-Glutamate + 3MOP | cytosol_0 | 2.6.1.42 | ACZ81_RS01625 | -
rxn00903_c0: L-Valine:2-oxoglutarate aminotransferase | 2-Oxoglutarate + L-Valine <-> L-Glutamate + 3-Methyl-2-oxobutanoate | cytosol_0 | 2.6.1.42, 2.6.1.6 | ACZ81_RS01625 | -
rxn00806_c0: L-Leucine:2-oxoglutarate aminotransferase | 2-Oxoglutarate + L-Leucine <-> L-Glutamate + 4MOP | cytosol_0 | 2.6.1.42, 2.6.1.6, 2.6.1.67 | ACZ81_RS01625 | -
rxn00804_c0: L-leucine:NAD+ oxidoreductase(deaminating) | H2O + NAD + L-Leucine <-> NADH + NH3 + H+ + 4MOP | cytosol_0 | 1.4.1.9 | ACZ81_RS05505 | -
rxn01045_c0: L-Valine:NAD+ oxidoreductase(deaminating) | H2O + NAD + L-Valine <-> NADH + NH3 + H+ + 3-Methyl-2-oxobutanoate | cytosol_0 | 1.4.1.-, 1.4.1.23, 1.4.1.9 | ACZ81_RS05505 | -
rxn02949_c0: (S)-3-Hydroxyisobutyryl-CoA hydro-lyase | H2O + Methacrylyl-CoA <-> (S)-3-Hydroxyisobutyryl-CoA | cytosol_0 | 4.2.1.17 | ACZ81_RS02650 or ACZ81_RS11020 or ACZ81_RS06160 or ACZ81_RS12490 or ACZ81_RS14040 | -
rxn03433_c0: (S)-3-Hydroxyisobutyryl-CoA hydrolase | H2O + (S)-3-Hydroxyisobutyryl-CoA -> CoA + H+ + 3-Hydroxyisobutyrate | cytosol_0 | 3.1.2.4 | ACZ81_RS09960 | -
rxn02934_c0: (2S,3S)-3-Hydroxy-2-methylbutanoyl-CoA hydro-liase | 2-methyl-3-hydroxy-butyryl-CoA <-> H2O + Tiglyl-CoA | cytosol_0 | 4.2.1.17 | ACZ81_RS06160 or ACZ81_RS02650 or ACZ81_RS11020 or ACZ81_RS14040 or ACZ81_RS12490 | -